# Ether lipid metabolism - Helicobacter pylori 908
KEGG pathway hpi00565
Organism: Helicobacter pylori 908 (Prokaryotes > Bacteria > Campylobacterota > Helicobacter)
The steps and any description are KEGG's general ones. This genome's genes are matched to them by orthology.
Class: Metabolism > Lipid metabolism

## Reactions
  O-1-Alk-1-enyl-2-acyl-sn-glycero-3-phosphoethanolamine => 1-(1-Alkenyl)-sn-glycero-3-phosphoethanolamine. O-1-Alk-1-enyl-2-acyl-sn-glycero-3-phosphoethanolamine + H2O <=> 1-(1-Alkenyl)-sn-glycero-3-phosphoethanolamine + Carboxylate (R07379, EC 3.1.1.4). Catalysed by phospholipase A1/A2: hp908_0497.
  1-Radyl-2-acyl-sn-glycero-3-phosphocholine => 1-Organyl-2-lyso-sn-glycero-3-phosphocholine. 1-Radyl-2-acyl-sn-glycero-3-phosphocholine + H2O <=> 1-Organyl-2-lyso-sn-glycero-3-phosphocholine + Carboxylate (R07387, EC 3.1.1.4). Catalysed by phospholipase A1/A2: hp908_0497.
